A KEGG organism pathway
Organism: Bacillus pumilus SAFR-032 (Prokaryotes > Bacteria > Bacilli > Bacillus)
Projected from a reference pathway through KEGG orthologs, so not all of it need apply to this organism.

[Reactions]
Catechol => 2-Hydroxymuconate semialdehyde. Catechol + Oxygen <=> 2-Hydroxymuconate semialdehyde (R00816, EC 1.13.11.2). Catalysed by catechol 2,3-dioxygenase: BPUM_3530.
2-Hydroxymuconate <=> gamma-Oxalocrotonate (R03966, EC 5.3.2.6). Catalysed by 4-oxalocrotonate tautomerase: BPUM_3391.
4-Methylcatechol => 2-Hydroxy-5-methyl-cis,cis-muconic semialdehyde. 4-Methylcatechol + Oxygen <=> 2-Hydroxy-5-methyl-cis,cis-muconic semialdehyde (R05295, EC 1.13.11.2). Catalysed by catechol 2,3-dioxygenase: BPUM_3530.
2-Hydroxy-5-methyl-cis,cis-muconate <=> 2-Oxo-5-methyl-cis-muconate (R05389, EC 5.3.2.6). Catalysed by 4-oxalocrotonate tautomerase: BPUM_3391.
4-Methylbenzyl alcohol => p-Tolualdehyde. 4-Methylbenzyl alcohol + NAD+ <=> p-Tolualdehyde + NADH + H+ (R05282, EC 1.1.1.90). Catalysed by aryl-alcohol dehydrogenase: BPUM_1147.
2-Methylbenzyl alcohol => 2-Methylbenzaldehyde. 2-Methylbenzyl alcohol + NAD+ <=> 2-Methylbenzaldehyde + NADH + H+ (R05348, EC 1.1.1.90). Catalysed by aryl-alcohol dehydrogenase: BPUM_1147.
3-Methylbenzyl alcohol => 3-Methylbenzaldehyde. 3-Methylbenzyl alcohol + NAD+ <=> 3-Methylbenzaldehyde + NADH + H+ (R05347, EC 1.1.1.90). Catalysed by aryl-alcohol dehydrogenase: BPUM_1147.
Benzyl alcohol => Benzaldehyde. Benzyl alcohol + NAD+ <=> Benzaldehyde + NADH + H+ (R01763, EC 1.1.1.90). Catalysed by aryl-alcohol dehydrogenase: BPUM_1147.
2-Carboxy-2,5-dihydro-5-oxofuran-2-acetate => 2-Oxo-2,3-dihydrofuran-5-acetate. 2-Carboxy-2,5-dihydro-5-oxofuran-2-acetate <=> 2-Oxo-2,3-dihydrofuran-5-acetate + CO2 (R03470, EC 4.1.1.44). Catalysed by 4-carboxymuconolactone decarboxylase: BPUM_0541.
2,3-Dihydroxytoluene => 2-Hydroxy-6-keto-2,4-heptadienoate. 2,3-Dihydroxytoluene + Oxygen <=> 2-Hydroxy-6-keto-2,4-heptadienoate (R04089, EC 1.13.11.2). Catalysed by catechol 2,3-dioxygenase: BPUM_3530.
3-Vinylcatechol => 2-Hydroxy-6-oxoocta-2,4,7-trienoate. 3-Vinylcatechol + Oxygen <=> 2-Hydroxy-6-oxoocta-2,4,7-trienoate (R05404, EC 1.13.11.2). Catalysed by catechol 2,3-dioxygenase: BPUM_3530.
1-Hydroxymethylnaphthalene => 1-Naphthaldehyde. 1-Hydroxymethylnaphthalene + NAD+ <=> 1-Naphthaldehyde + NADH + H+ (R06917, EC 1.1.1.1). Catalysed by S-(hydroxymethyl)glutathione dehydrogenase / alcohol dehydrogenase: BPUM_0237.
(2-Naphthyl)methanol => 2-Naphthaldehyde. (2-Naphthyl)methanol + NAD+ <=> 2-Naphthaldehyde + NADH + H+ (R06927, EC 1.1.1.1). Catalysed by S-(hydroxymethyl)glutathione dehydrogenase / alcohol dehydrogenase: BPUM_0237.

The pathway described above: Degradation of aromatic compounds - Bacillus pumilus SAFR-032
KEGG pathway bpu01220
Class: Pathway map
